A KEGG organism pathway
Organism: Bacillus weihaiensis (Prokaryotes > Bacteria > Bacilli > Bacillus) (part 6 of 8)
Derived from the reference map by orthology, which does not show that the pathway is active here.

## Further reactions
* 2,5-Dioxopentanoate <=> 2-Oxoglutarate. 2,5-Dioxopentanoate + NADP+ + H2O <=> 2-Oxoglutarate + NADPH + H+ (R00264, EC 1.2.1.3). Catalysed by aldehyde dehydrogenase (NAD+): A9C19_02480.
* D-glycero-alpha-D-manno-Heptose 1,7-bisphosphate <=> D-glycero-alpha-D-manno-Heptose 1-phosphate. D-glycero-alpha-D-manno-Heptose 1,7-bisphosphate + H2O <=> D-glycero-alpha-D-manno-Heptose 1-phosphate + Orthophosphate (R09771, EC 3.1.3.83). Catalysed by D-glycero-D-manno-heptose 1,7-bisphosphate phosphatase: A9C19_12895.
* alpha-D-Glucose 6-phosphate <=> D-Glucose 1-phosphate. D-Glucose 1-phosphate <=> alpha-D-Glucose 6-phosphate (R00959, EC 5.4.2.2). Catalysed by phosphoglucomutase: A9C19_16160.
* Phosphatidate <=> CDP-diacylglycerol. CTP + Phosphatidate <=> Diphosphate + CDP-diacylglycerol (R01799, EC 2.7.7.41). Catalysed by phosphatidate cytidylyltransferase: A9C19_10940, A9C19_15740.
* L-Arogenate <=> L-Phenylalanine. L-Arogenate <=> L-Phenylalanine + H2O + CO2 (R00691, EC 4.2.1.51). Catalysed by prephenate dehydratase: A9C19_05520.
* L-Glutamate 5-semialdehyde <=> L-Glutamate. L-Glutamate 5-semialdehyde + NADP+ + H2O <=> L-Glutamate + NADPH + H+ (R13148, EC 1.2.1.88). Catalysed by 1-pyrroline-5-carboxylate dehydrogenase: A9C19_13840, A9C19_18030.
* 2-Amino-4,5-dihydroxy-6-oxo-7-(phosphooxy)heptanoate <=> 3-Amino-4-hydroxybenzoate. 2-Amino-4,5-dihydroxy-6-oxo-7-(phosphooxy)heptanoate <=> 3-Amino-4-hydroxybenzoate + Orthophosphate + 2 H2O (R10469, EC 4.1.99.20). Catalysed by 3-amino-4-hydroxybenzoic acid synthase: A9C19_08405.
* Hexadecanoic acid <=> Palmitoyl-CoA. ATP + Hexadecanoic acid + CoA <=> AMP + Palmitoyl-CoA + Diphosphate (R01280, EC 6.2.1.3). Catalysed by long-chain-fatty-acid---CoA ligase: A9C19_04965, A9C19_12510, A9C19_15340.
* D-Ribose 5-phosphate <=> 5-Phospho-alpha-D-ribose 1-diphosphate. ATP + D-Ribose 5-phosphate <=> AMP + 5-Phospho-alpha-D-ribose 1-diphosphate (R01049, EC 2.7.6.1). Catalysed by ribose-phosphate pyrophosphokinase: A9C19_19655.
* D-Ribose 5-phosphate + D-Glyceraldehyde 3-phosphate + L-Glutamine <=> Pyridoxal phosphate. D-Ribose 5-phosphate + D-Glyceraldehyde 3-phosphate + L-Glutamine <=> Pyridoxal phosphate + L-Glutamate + 3 H2O + Orthophosphate (R10089, EC 4.3.3.6). Catalysed by pyridoxal 5'-phosphate synthase pdxS subunit: A9C19_19880; pyridoxal 5'-phosphate synthase pdxT subunit: A9C19_19875.
* 2-Oxoadipate <=> Glutaryl-CoA. 2-Oxoadipate + CoA + NAD+ <=> Glutaryl-CoA + CO2 + NADH + H+ (R01933, EC 1.2.1.-). Catalysed by dihydrolipoyl dehydrogenase: A9C19_06760, A9C19_11990; 2-oxoglutarate dehydrogenase E2 component (dihydrolipoamide succinyltransferase): A9C19_08305.
* Malonyl-[acyl-carrier protein] + Hexadecanoyl-[acp] <=> 3-Oxostearoyl-[acp]. Hexadecanoyl-[acp] + Malonyl-[acyl-carrier protein] <=> 3-Oxostearoyl-[acp] + Acyl-carrier protein + CO2 (R07762, EC 2.3.1.179). Catalysed by 3-oxoacyl-[acyl-carrier-protein] synthase II: A9C19_08745, A9C19_14930, A9C19_16385.
* 3-Oxostearoyl-[acp] <=> (3R)-3-Hydroxyoctadecanoyl-[acyl-carrier protein]. 3-Oxostearoyl-[acp] + NADPH + H+ <=> (3R)-3-Hydroxyoctadecanoyl-[acyl-carrier protein] + NADP+ (R07763, EC 1.1.1.100). Catalysed by 3-oxoacyl-[acyl-carrier protein] reductase: A9C19_03730, fabG, A9C19_09425, A9C19_09930, A9C19_11270, A9C19_12550, A9C19_16915.
* (3R)-3-Hydroxyoctadecanoyl-[acyl-carrier protein] <=> (2E)-Octadecenoyl-[acp]. (3R)-3-Hydroxyoctadecanoyl-[acyl-carrier protein] <=> (2E)-Octadecenoyl-[acp] + H2O (R07764, EC 2.3.1.-, 4.2.1.-). Catalysed by 3-hydroxyacyl-[acyl-carrier-protein] dehydratase: A9C19_00860, A9C19_16695.
* (2E)-Octadecenoyl-[acp] <=> Octadecanoyl-[acyl-carrier protein]. (2E)-Octadecenoyl-[acp] + NADH + H+ <=> Octadecanoyl-[acyl-carrier protein] + NAD+ (R07765, EC 1.3.1.9). Catalysed by enoyl-[acyl-carrier protein] reductase I: A9C19_14740.
* Octanoic acid <=> [Lipoyl-carrier protein E2]-N6-octanoyl-L-lysine. ATP + Octanoic acid + Lipoyl-carrier protein E2 <=> [Lipoyl-carrier protein E2]-N6-octanoyl-L-lysine + AMP + Diphosphate (R12429, EC 6.3.1.20). Catalysed by lipoate---protein ligase: A9C19_15345.
* Retinol <=> Retinal. Retinol + NAD+ <=> Retinal + NADH + H+ (R02124, EC 1.1.1.1). Catalysed by S-(hydroxymethyl)glutathione dehydrogenase / alcohol dehydrogenase: A9C19_10680.
* CoA <=> Acyl-carrier protein. CoA + Apo-[acyl-carrier protein] <=> Adenosine 3',5'-bisphosphate + Acyl-carrier protein (R01625, EC 2.7.8.7). Catalysed by holo-[acyl-carrier protein] synthase: A9C19_18680.
* Acetoacetyl-CoA <=> Acetoacetate. Succinyl-CoA + Acetoacetate <=> Succinate + Acetoacetyl-CoA (R00410, EC 2.8.3.5). Catalysed by 3-oxoacid CoA-transferase subunit A: A9C19_04290; 3-oxoacid CoA-transferase subunit B: A9C19_04295.
* Acetoacetyl-CoA <=> (S)-3-Hydroxybutanoyl-CoA. (S)-3-Hydroxybutanoyl-CoA + NADP+ <=> Acetoacetyl-CoA + NADPH + H+ (R01976, EC 1.1.1.157). Catalysed by 3-hydroxybutyryl-CoA dehydrogenase: A9C19_00460, A9C19_12500.
* (R)-3-Hydroxybutanoyl-CoA <=> Poly-beta-hydroxybutyrate. n (R)-3-Hydroxybutanoyl-CoA <=> Poly-beta-hydroxybutyrate + n CoA (R04254, EC 2.3.1.304). Catalysed by poly[(R)-3-hydroxyalkanoate] polymerase subunit PhaC: A9C19_02890.
* Propanoyl-CoA <=> Propanoyl phosphate. Propanoyl-CoA + Orthophosphate <=> Propanoyl phosphate + CoA (R00921, EC 2.3.1.8). Catalysed by phosphate acetyltransferase: A9C19_00350.
* Propanoyl-CoA <=> 2-Methylacetoacetyl-CoA. Propanoyl-CoA + Acetyl-CoA <=> CoA + 2-Methylacetoacetyl-CoA (R00927, EC 2.3.1.16). Catalysed by acetyl-CoA acyltransferase: A9C19_02790.
* Propanoyl-CoA <=> Enzyme N6-(S-propyldihydrolipoyl)lysine. Propanoyl-CoA + Enzyme N6-(dihydrolipoyl)lysine <=> CoA + Enzyme N6-(S-propyldihydrolipoyl)lysine (R10998, EC 2.3.1.168). Catalysed by 2-oxoisovalerate dehydrogenase E2 component (dihydrolipoyl transacylase): A9C19_06775.
* L-Glutamate <=> L-Glutamine. L-Glutamine + H2O <=> L-Glutamate + Ammonia (R00256, EC 3.5.1.2, 6.3.5.5). Catalysed by glutaminase: A9C19_08965; carbamoyl-phosphate synthase large subunit: A9C19_11485, A9C19_14985; carbamoyl-phosphate synthase small subunit: A9C19_11490, A9C19_14990; phosphoribosylformylglycinamidine synthase subunit PurQ / glutaminase: A9C19_18110.
* 2-Oxoglutaramate <=> 2-Oxoglutarate. 2-Oxoglutaramate + H2O <=> 2-Oxoglutarate + Ammonia (R00269, EC 3.5.1.3). Catalysed by omega-amidase: A9C19_12810.
* L-Glutamate <=> D-Glutamate (R00260, EC 5.1.1.3). Catalysed by glutamate racemase: A9C19_05170.
* 2-Oxoglutarate <=> L-Glutamate. 2 L-Glutamate + NADP+ <=> L-Glutamine + 2-Oxoglutarate + NADPH + H+ (R00114, EC 1.4.1.13). Catalysed by glutamate synthase (NADPH) large chain: A9C19_08505; glutamate synthase (NADPH) small chain: A9C19_08510.
* L-Glutamate <=> (S)-1-Pyrroline-5-carboxylate. (S)-1-Pyrroline-5-carboxylate + NAD+ + 2 H2O <=> L-Glutamate + NADH + H+ (R00707, EC 1.2.1.88). Catalysed by 1-pyrroline-5-carboxylate dehydrogenase: A9C19_13840, A9C19_18030.
* 2-Oxoglutarate <=> L-Glutamate. L-Glutamate + NAD+ + H2O <=> 2-Oxoglutarate + Ammonia + NADH + H+ (R00243, EC 1.4.1.2). Catalysed by glutamate dehydrogenase: A9C19_07340.
* L-erythro-4-Hydroxyglutamate <=> L-1-Pyrroline-3-hydroxy-5-carboxylate. L-1-Pyrroline-3-hydroxy-5-carboxylate + NAD+ + 2 H2O <=> L-erythro-4-Hydroxyglutamate + NADH + H+ (R04444, EC 1.2.1.88). Catalysed by 1-pyrroline-5-carboxylate dehydrogenase: A9C19_13840, A9C19_18030.
* L-erythro-4-Hydroxyglutamate <=> L-1-Pyrroline-3-hydroxy-5-carboxylate. L-1-Pyrroline-3-hydroxy-5-carboxylate + NADP+ + 2 H2O <=> L-erythro-4-Hydroxyglutamate + NADPH + H+ (R04445, EC 1.2.1.88). Catalysed by 1-pyrroline-5-carboxylate dehydrogenase: A9C19_13840, A9C19_18030.
* L-erythro-4-Hydroxyglutamate <=> L-4-Hydroxyglutamate semialdehyde. L-erythro-4-Hydroxyglutamate + NADH + H+ <=> L-4-Hydroxyglutamate semialdehyde + NAD+ + H2O (R05051, EC 1.2.1.88). Catalysed by 1-pyrroline-5-carboxylate dehydrogenase: A9C19_13840, A9C19_18030.
* (4R)-4-Hydroxy-2-oxoglutarate <=> L-erythro-4-Hydroxyglutamate. D-Aspartate + (4R)-4-Hydroxy-2-oxoglutarate <=> Oxaloacetate + L-erythro-4-Hydroxyglutamate (R05053, EC 2.6.1.21). Catalysed by D-alanine transaminase: A9C19_08150.
* Glycine <=> L-2-Amino-3-oxobutanoic acid. Acetyl-CoA + Glycine <=> CoA + L-2-Amino-3-oxobutanoic acid (R00371, EC 2.3.1.29). Catalysed by glycine C-acetyltransferase: A9C19_10685.
* Glycine <=> L-Threonine. L-Threonine <=> Glycine + Acetaldehyde (R00751, EC 4.1.2.48). Catalysed by threonine aldolase: A9C19_02415.
* L-Threonine <=> L-2-Amino-3-oxobutanoic acid. L-Threonine + NAD+ <=> L-2-Amino-3-oxobutanoic acid + NADH + H+ (R01465, EC 1.1.1.103). Catalysed by threonine 3-dehydrogenase: A9C19_10690.
* Acetate <=> Acetyl adenylate. ATP + Acetate <=> Diphosphate + Acetyl adenylate (R00316, EC 6.2.1.1). Catalysed by acetyl-CoA synthetase: A9C19_04530, A9C19_04590.
* Acetyl adenylate <=> Acetyl-CoA. Acetyl adenylate + CoA <=> AMP + Acetyl-CoA (R00236, EC 6.2.1.1). Catalysed by acetyl-CoA synthetase: A9C19_04530, A9C19_04590.
* Acetaldehyde <=> Acetate. Acetaldehyde + NAD+ + H2O <=> Acetate + NADH + H+ (R00710, EC 1.2.1.3). Catalysed by aldehyde dehydrogenase (NAD+): A9C19_02480.
* alpha-D-Ribose 1,2-cyclic phosphate 5-phosphate <=> D-Ribose 1,5-bisphosphate. alpha-D-Ribose 1,2-cyclic phosphate 5-phosphate + H2O <=> D-Ribose 1,5-bisphosphate (R10205, EC 3.1.4.55). Catalysed by phosphoribosyl 1,2-cyclic phosphate phosphodiesterase: A9C19_13260.
* (S)-Lactate <=> (R)-Lactate (R01450, EC 5.1.2.1). Catalysed by lactate racemase: A9C19_14225.
* Pyruvate <=> L-Cysteine. L-Cysteine + H2O <=> Hydrogen sulfide + Pyruvate + Ammonia (R00782, EC 4.4.1.13). Catalysed by cysteine-S-conjugate beta-lyase: A9C19_14620; cysteine-S-conjugate beta-lyase: A9C19_03375.
* L-Cystine <=> Thiocysteine. L-Cystine + H2O <=> Pyruvate + Ammonia + Thiocysteine (R02408, EC 4.4.1.13). Catalysed by cysteine-S-conjugate beta-lyase: A9C19_14620; cysteine-S-conjugate beta-lyase: A9C19_03375.
* Pyruvate <=> D-Alanine. D-Alanine + 2-Oxoglutarate <=> Pyruvate + D-Glutamate (R01148, EC 2.6.1.21). Catalysed by D-alanine transaminase: A9C19_08150.
* D-Alanine <=> D-Alanyl-D-alanine. ATP + 2 D-Alanine <=> ADP + Orthophosphate + D-Alanyl-D-alanine (R01150, EC 6.3.2.4). Catalysed by D-alanine-D-alanine ligase: A9C19_18720.
* Pyruvate <=> D-Alanine. D-Amino acid + Pyruvate <=> 2-Oxo acid + D-Alanine (R01344, EC 2.6.1.21). Catalysed by D-alanine transaminase: A9C19_08150.
* 3-Sulfino-L-alanine <=> L-Cysteine. L-Cysteine + Oxygen <=> 3-Sulfino-L-alanine (R00893, EC 1.13.11.20). Catalysed by cysteine dioxygenase: A9C19_08790.
* L-Cysteine + [Enzyme]-cysteine <=> [Enzyme]-S-sulfanylcysteine. [Enzyme]-cysteine + L-Cysteine <=> [Enzyme]-S-sulfanylcysteine + L-Alanine (R07460, EC 2.8.1.7). Catalysed by cysteine desulfurase: A9C19_04575, A9C19_05530, A9C19_05705.
* Taurine <=> Sulfoacetaldehyde. Taurine + Pyruvate <=> Sulfoacetaldehyde + L-Alanine (R05652, EC 2.6.1.77). Catalysed by taurine-pyruvate aminotransferase: A9C19_17095.
* Phosphoenolpyruvate <=> Pyruvate. Nucleoside triphosphate + Pyruvate <=> NDP + Phosphoenolpyruvate (R02320, EC 2.7.1.40). Catalysed by pyruvate kinase: A9C19_04750.
* Oxaloacetate <=> L-Aspartate. L-Aspartate + H2O + Oxygen <=> Oxaloacetate + Ammonia + Hydrogen peroxide (R00357, EC 1.4.3.16). Catalysed by L-aspartate oxidase: A9C19_05535.
* L-Threonine O-3-phosphate <=> D-1-Aminopropan-2-ol O-phosphate. L-Threonine O-3-phosphate <=> D-1-Aminopropan-2-ol O-phosphate + CO2 (R06530, EC 4.1.1.81). Catalysed by threonine-phosphate decarboxylase: A9C19_10030.
* Glyoxylate <=> Glycolate. Glycolate + NAD+ <=> Glyoxylate + NADH + H+ (R00717, EC 1.1.1.26). Catalysed by glyoxylate reductase: A9C19_02990.
* 2-Oxoglutarate <=> Succinyl-CoA. 2-Oxoglutarate + CoA + NAD+ <=> Succinyl-CoA + CO2 + NADH + H+ (R08549, EC 1.2.1.105). Catalysed by 2-oxoglutarate dehydrogenase E1 component: A9C19_08300; dihydrolipoyl dehydrogenase: A9C19_06760, A9C19_11990; 2-oxoglutarate dehydrogenase E2 component (dihydrolipoamide succinyltransferase): A9C19_08305.
* D-Glutamate <=> D-Glutamine. D-Glutamine + H2O <=> D-Glutamate + Ammonia (R01579, EC 3.5.1.2). Catalysed by glutaminase: A9C19_08965; phosphoribosylformylglycinamidine synthase subunit PurQ / glutaminase: A9C19_18110.
* 5'-Methylthioadenosine <=> 5'-S-Methyl-5'-thioinosine. 5'-Methylthioadenosine + H2O <=> 5'-S-Methyl-5'-thioinosine + Ammonia (R09660, EC 3.5.4.31). Catalysed by 5-methylthioadenosine/S-adenosylhomocysteine deaminase: A9C19_14450.
* 2-Methylpropanoyl-CoA <=> 2-Methylprop-2-enoyl-CoA. 2-Methylpropanoyl-CoA + Acceptor <=> 2-Methylprop-2-enoyl-CoA + Reduced acceptor (R02661, EC 1.3.8.1, 1.3.8.7). Catalysed by butyryl-CoA dehydrogenase: A9C19_00470; acyl-CoA dehydrogenase: A9C19_12520.
* (S)-3-Hydroxyisobutyrate <=> (S)-Methylmalonate semialdehyde. (S)-3-Hydroxyisobutyrate + NAD+ <=> (S)-Methylmalonate semialdehyde + NADH + H+ (R05066, EC 1.1.1.31). Catalysed by 3-hydroxyisobutyrate dehydrogenase: A9C19_12535.
* (S)-Methylmalonate semialdehyde <=> Propanoyl-CoA. (S)-Methylmalonate semialdehyde + CoA + NAD+ <=> Propanoyl-CoA + CO2 + NADH + H+ (R00935, EC 1.2.1.27). Catalysed by malonate-semialdehyde dehydrogenase (acetylating) / methylmalonate-semialdehyde dehydrogenase: A9C19_17100.
* (S)-Methylmalonate semialdehyde <=> Methylmalonate. (S)-Methylmalonate semialdehyde + NAD+ + H2O <=> Methylmalonate + NADH + H+ (R03869, EC 1.2.1.3). Catalysed by aldehyde dehydrogenase (NAD+): A9C19_02480.
* 2-Methylpropanoyl-CoA <=> [Dihydrolipoyllysine-residue (2-methylpropanoyl)transferase] S-(2-methylpropanoyl)dihydrolipoyllysine. 2-Methylpropanoyl-CoA + Enzyme N6-(dihydrolipoyl)lysine <=> CoA + [Dihydrolipoyllysine-residue (2-methylpropanoyl)transferase] S-(2-methylpropanoyl)dihydrolipoyllysine (R02662, EC 2.3.1.168). Catalysed by 2-oxoisovalerate dehydrogenase E2 component (dihydrolipoyl transacylase): A9C19_06775.
* D-Phenylalanine <=> Phenylpyruvate. D-Phenylalanine + 2-Oxoglutarate <=> Phenylpyruvate + D-Glutamate (R01582, EC 2.6.1.21). Catalysed by D-alanine transaminase: A9C19_08150.
* 2-Phenylacetamide <=> Phenylacetic acid. 2-Phenylacetamide + H2O <=> Phenylacetic acid + Ammonia (R02540, EC 3.5.1.4). Catalysed by amidase: A9C19_01225, A9C19_09770, A9C19_15410.
* L-Phenylalanine <=> 2-Phenylacetamide. L-Phenylalanine + Oxygen <=> 2-Phenylacetamide + CO2 (R00698, EC 1.11.1.21). Catalysed by catalase-peroxidase: A9C19_17060.
* 4-Hydroxyphenylacetate <=> 3,4-Dihydroxyphenylacetate. 4-Hydroxyphenylacetate + Oxygen + NADH + H+ <=> 3,4-Dihydroxyphenylacetate + NAD+ + H2O (R02698, EC 1.14.14.9). Catalysed by 4-hydroxyphenylacetate 3-monooxygenase: A9C19_03240.
* Mandelonitrile <=> Prunasin. Prunasin + H2O <=> Mandelonitrile + D-Glucose (R02558, EC 3.2.1.21). Catalysed by beta-glucosidase: A9C19_00515, A9C19_15455.
* Prunasin <=> Amygdalin. Prunasin + D-Glucose <=> Amygdalin + H2O (R02985, EC 3.2.1.21). Catalysed by beta-glucosidase: A9C19_00515, A9C19_15455.
* Quercetin <=> Isoquercitrin. Isoquercitrin + H2O <=> Quercetin + beta-D-Glucose (R13065, EC 3.2.1.21). Catalysed by beta-glucosidase: A9C19_00515, A9C19_15455.
* 4-Coumaryl alcohol <=> p-Hydroxyphenyl lignin (R04007, EC 1.11.1.21). Catalysed by catalase-peroxidase: A9C19_17060.
* Coniferyl alcohol <=> Guaiacyl lignin (R02596, EC 1.11.1.21). Catalysed by catalase-peroxidase: A9C19_17060.
* Sinapyl alcohol <=> Syringyl lignin (R03919, EC 1.11.1.21). Catalysed by catalase-peroxidase: A9C19_17060.
* Itaconate <=> Itaconyl-CoA. ATP + Itaconate + CoA <=> ADP + Orthophosphate + Itaconyl-CoA (R02404, EC 6.2.1.5). Catalysed by succinyl-CoA synthetase alpha subunit: A9C19_11175; succinyl-CoA synthetase beta subunit: A9C19_11180.
* Glycerone phosphate <=> Methylglyoxal. Glycerone phosphate <=> Methylglyoxal + Orthophosphate (R01016, EC 4.2.3.3). Catalysed by methylglyoxal synthase: A9C19_07610.
* 6-Deoxy-5-ketofructose 1-phosphate <=> 2-Amino-3,7-dideoxy-D-threo-hept-6-ulosonic acid. L-Aspartate 4-semialdehyde + 6-Deoxy-5-ketofructose 1-phosphate <=> 2-Amino-3,7-dideoxy-D-threo-hept-6-ulosonic acid + Hydroxypyruvaldehyde phosphate (R08568, EC 2.2.1.10). Catalysed by fructose-bisphosphate aldolase / 2-amino-3,7-dideoxy-D-threo-hept-6-ulosonate synthase: A9C19_08410.
* GTP <=> Guanosine 3'-diphosphate 5'-triphosphate. ATP + GTP <=> AMP + Guanosine 3'-diphosphate 5'-triphosphate (R00429, EC 2.7.6.5). Catalysed by GTP diphosphokinase / guanosine-3',5'-bis(diphosphate) 3'-diphosphatase: A9C19_05645; GTP pyrophosphokinase: A9C19_03600, A9C19_14810.
* Guanosine 3'-diphosphate 5'-triphosphate <=> Guanosine 3',5'-bis(diphosphate). Guanosine 3'-diphosphate 5'-triphosphate + H2O <=> Guanosine 3',5'-bis(diphosphate) + Orthophosphate (R03409, EC 3.6.1.11, 3.6.1.40). Catalysed by exopolyphosphatase / guanosine-5'-triphosphate,3'-diphosphate pyrophosphatase: A9C19_12395.
* Guanosine 3',5'-bis(diphosphate) <=> GDP. Guanosine 3',5'-bis(diphosphate) + H2O <=> GDP + Diphosphate (R00336, EC 3.1.7.2). Catalysed by GTP diphosphokinase / guanosine-3',5'-bis(diphosphate) 3'-diphosphatase: A9C19_05645.
* GDP <=> GTP. GTP + Pyruvate <=> GDP + Phosphoenolpyruvate (R00430, EC 2.7.1.40). Catalysed by pyruvate kinase: A9C19_04750.
* 3',5'-Cyclic GMP <=> GMP. 3',5'-Cyclic GMP + H2O <=> GMP (R01234, EC 3.1.4.17). Catalysed by 3',5'-cyclic-nucleotide phosphodiesterase: A9C19_08345.
* Guanosine <=> Guanine. Guanosine + H2O <=> Guanine + D-Ribose (R01677, EC 3.2.2.1). Catalysed by purine nucleosidase: A9C19_08040.
* Guanine <=> GMP. GMP + Diphosphate <=> Guanine + 5-Phospho-alpha-D-ribose 1-diphosphate (R01229, EC 2.4.2.8). Catalysed by hypoxanthine phosphoribosyltransferase: A9C19_19560.
* Xanthosine <=> Xanthine. Xanthosine + H2O <=> Xanthine + D-Ribose (R02143, EC 3.2.2.1). Catalysed by purine nucleosidase: A9C19_08040.
* Xanthine <=> Xanthosine 5'-phosphate. Xanthosine 5'-phosphate + Diphosphate <=> Xanthine + 5-Phospho-alpha-D-ribose 1-diphosphate (R02142, EC 2.4.2.8). Catalysed by hypoxanthine phosphoribosyltransferase: A9C19_19560.
* Xanthosine 5'-phosphate <=> Xanthosine. Xanthosine 5'-phosphate + H2O <=> Xanthosine + Orthophosphate (R02719, EC 3.1.3.5). Catalysed by 5'-nucleotidase: A9C19_02915, A9C19_08460; 2',3'-cyclic-nucleotide 2'-phosphodiesterase / 3'-nucleotidase / 5'-nucleotidase: A9C19_17735.
* Xanthosine <=> Xanthine. Xanthosine + Orthophosphate <=> Xanthine + alpha-D-Ribose 1-phosphate (R02297, EC 2.4.2.1). Catalysed by purine-nucleoside phosphorylase: A9C19_07105; purine-nucleoside phosphorylase: A9C19_08185.
* dGTP <=> dGMP. dGTP + H2O <=> dGMP + Diphosphate (R01855, EC 3.6.1.-). Catalysed by XTP/dITP diphosphohydrolase: A9C19_05185.
* Deoxyguanosine <=> dGMP. ATP + Deoxyguanosine <=> ADP + dGMP (R01967, EC 2.7.1.113). Catalysed by deoxyguanosine kinase: A9C19_19855.
* Deoxyguanosine <=> dGMP. dGMP + H2O <=> Deoxyguanosine + Orthophosphate (R01968, EC 3.1.3.5). Catalysed by 5'-nucleotidase: A9C19_02915, A9C19_08460; 2',3'-cyclic-nucleotide 2'-phosphodiesterase / 3'-nucleotidase / 5'-nucleotidase: A9C19_17735.
* Deoxyguanosine <=> Guanine. Deoxyguanosine + Orthophosphate <=> Guanine + 2-Deoxy-D-ribose 1-phosphate (R01969, EC 2.4.2.1). Catalysed by purine-nucleoside phosphorylase: A9C19_07105; purine-nucleoside phosphorylase: A9C19_08185.
* Dihydrofolate <=> Folate. Dihydrofolate + NAD+ <=> Folate + NADH + H+ (R02235, EC 1.5.1.3). Catalysed by dihydrofolate reductase: A9C19_08010.
* Folate <=> Tetrahydrofolate. Tetrahydrofolate + 2 NAD+ <=> Folate + 2 NADH + 2 H+ (R00937, EC 1.5.1.3). Catalysed by dihydrofolate reductase: A9C19_08010.
* Tetrahydrofolate <=> 10-Formyltetrahydrofolate. 10-Formyltetrahydrofolate + H2O <=> Formate + Tetrahydrofolate (R00944, EC 3.5.1.10). Catalysed by formyltetrahydrofolate deformylase: A9C19_00145.
* Folinic acid <=> 5,10-Methenyltetrahydrofolate. ATP + Folinic acid + H+ <=> ADP + Orthophosphate + 5,10-Methenyltetrahydrofolate (R02301, EC 6.3.3.2). Catalysed by 5-formyltetrahydrofolate cyclo-ligase: A9C19_06270, A9C19_17400.
* Tetrahydrofolate <=> 10-Formyltetrahydrofolate. L-Methionyl-tRNA + 10-Formyltetrahydrofolate <=> Tetrahydrofolate + N-Formylmethionyl-tRNA (R03940, EC 2.1.2.9). Catalysed by methionyl-tRNA formyltransferase: A9C19_11360.
* Tetrahydrofolate <=> 5,10-Methenyltetrahydrofolate. 5'-Phosphoribosylglycinamide + 5,10-Methenyltetrahydrofolate + H2O <=> 5'-Phosphoribosyl-N-formylglycinamide + Tetrahydrofolate (R04326, EC 2.1.2.2). Catalysed by phosphoribosylglycinamide formyltransferase 1: A9C19_18090.
* Folate <=> Tetrahydrofolate. Tetrahydrofolate + 2 NADP+ <=> Folate + 2 NADPH + 2 H+ (R00940, EC 1.5.1.3). Catalysed by dihydrofolate reductase: A9C19_08010.
* Dihydrofolate <=> Folate. Dihydrofolate + NADP+ <=> Folate + NADPH + H+ (R02236, EC 1.5.1.3). Catalysed by dihydrofolate reductase: A9C19_08010.
* L-Methionine <=> Methanethiol. O-Acetyl-L-homoserine + Methanethiol <=> L-Methionine + Acetate (R00651, EC 2.5.1.49). Catalysed by O-acetylhomoserine (thiol)-lyase: A9C19_02830.
* Adenosine <=> Adenine. Adenosine + H2O <=> Adenine + D-Ribose (R01245, EC 3.2.2.1). Catalysed by purine nucleosidase: A9C19_08040.
* Adenosine <=> Adenine. Adenosine + Orthophosphate <=> Adenine + alpha-D-Ribose 1-phosphate (R01561, EC 2.4.2.1). Catalysed by purine-nucleoside phosphorylase: A9C19_07105; purine-nucleoside phosphorylase: A9C19_08185; purine-nucleoside/S-methyl-5'-thioadenosine phosphorylase / adenosine deaminase: A9C19_11560.
* AMP <=> Adenine. AMP + Diphosphate <=> Adenine + 5-Phospho-alpha-D-ribose 1-diphosphate (R00190, EC 2.4.2.7). Catalysed by adenine phosphoribosyltransferase: A9C19_05640.
* 3',5'-Cyclic AMP <=> AMP. 3',5'-Cyclic AMP + H2O <=> AMP (R00191, EC 3.1.4.17). Catalysed by 3',5'-cyclic-nucleotide phosphodiesterase: A9C19_08345.
* dATP <=> dADP. dATP + Pyruvate <=> dADP + Phosphoenolpyruvate (R01138, EC 2.7.1.40). Catalysed by pyruvate kinase: A9C19_04750.
* dADP <=> dAMP. ATP + dAMP <=> ADP + dADP (R01547, EC 2.7.4.3). Catalysed by adenylate kinase: A9C19_19145.
* dAMP <=> Deoxyadenosine. dAMP + H2O <=> Deoxyadenosine + Orthophosphate (R02088, EC 3.1.3.5). Catalysed by 5'-nucleotidase: A9C19_02915, A9C19_08460; 2',3'-cyclic-nucleotide 2'-phosphodiesterase / 3'-nucleotidase / 5'-nucleotidase: A9C19_17735.
* Deoxyadenosine <=> Adenine. Deoxyadenosine + Orthophosphate <=> Adenine + 2-Deoxy-D-ribose 1-phosphate (R02557, EC 2.4.2.1). Catalysed by purine-nucleoside phosphorylase: A9C19_07105; purine-nucleoside phosphorylase: A9C19_08185.
* dAMP <=> Deoxyadenosine. ATP + Deoxyadenosine <=> ADP + dAMP (R02089, EC 2.7.1.76). Catalysed by deoxyadenosine/deoxycytidine kinase: A9C19_19860.
* L-Methionine <=> Methanethiol. L-Methionine + H2O <=> Methanethiol + Ammonia + 2-Oxobutanoate (R00654, EC 4.4.1.11). Catalysed by methionine-gamma-lyase: A9C19_17870.
* L-Methionine <=> L-Methionine S-oxide. L-Methionine + Thioredoxin disulfide + H2O <=> L-Methionine S-oxide + Thioredoxin (R02025, EC 1.8.4.14). Catalysed by L-methionine (R)-S-oxide reductase: A9C19_04555.
* Cob(I)yrinate a,c diamide <=> Adenosyl cobyrinate a,c diamide. Cob(I)yrinate a,c diamide + ATP <=> Adenosyl cobyrinate a,c diamide + Triphosphate (R05220, EC 2.5.1.17). Catalysed by cob(I)alamin adenosyltransferase: A9C19_07265; cob(I)alamin adenosyltransferase: A9C19_10000.
* 1-(5'-Phosphoribosyl)-5-amino-4-imidazolecarboxamide <=> 5-Amino-4-imidazolecarboxyamide. 1-(5'-Phosphoribosyl)-5-amino-4-imidazolecarboxamide + Diphosphate <=> 5-Amino-4-imidazolecarboxyamide + 5-Phospho-alpha-D-ribose 1-diphosphate (R04378, EC 2.4.2.7). Catalysed by adenine phosphoribosyltransferase: A9C19_05640.
* Inosine <=> Hypoxanthine. Inosine + H2O <=> Hypoxanthine + D-Ribose (R01770, EC 3.2.2.1). Catalysed by purine nucleosidase: A9C19_08040.
* Hypoxanthine <=> Adenine. Adenine + H2O <=> Hypoxanthine + Ammonia (R01244, EC 3.5.4.2). Catalysed by adenine deaminase: A9C19_13160, A9C19_18070.
* Hypoxanthine <=> Deoxyinosine. Deoxyinosine + Orthophosphate <=> Hypoxanthine + 2-Deoxy-D-ribose 1-phosphate (R02748, EC 2.4.2.1). Catalysed by purine-nucleoside phosphorylase: A9C19_07105; purine-nucleoside phosphorylase: A9C19_08185.
* IMP <=> Hypoxanthine. IMP + Diphosphate <=> Hypoxanthine + 5-Phospho-alpha-D-ribose 1-diphosphate (R01132, EC 2.4.2.8). Catalysed by hypoxanthine phosphoribosyltransferase: A9C19_19560.
* IMP <=> GMP. IMP + Ammonia + NADP+ <=> GMP + NADPH + H+ (R01134, EC 1.7.1.7). Catalysed by GMP reductase: A9C19_15365.
* Dimethylallyl diphosphate <=> tRNA containing 6-isopentenyladenosine. Dimethylallyl diphosphate + tRNA adenine <=> Diphosphate + tRNA containing 6-isopentenyladenosine (R01122, EC 2.5.1.75). Catalysed by tRNA dimethylallyltransferase: A9C19_10590.
* 3-Methyl-2-oxobutanoic acid <=> L-Valine. L-Valine + H2O + NAD+ <=> 3-Methyl-2-oxobutanoic acid + Ammonia + NADH + H+ (R01434, EC 1.4.1.9). Catalysed by leucine dehydrogenase: A9C19_06750.
* 3-Methyl-2-oxobutanoic acid <=> [Dihydrolipoyllysine-residue (2-methylpropanoyl)transferase] S-(2-methylpropanoyl)dihydrolipoyllysine. 3-Methyl-2-oxobutanoic acid + Enzyme N6-(lipoyl)lysine <=> [Dihydrolipoyllysine-residue (2-methylpropanoyl)transferase] S-(2-methylpropanoyl)dihydrolipoyllysine + CO2 (R01701, EC 1.2.4.4). Catalysed by 2-oxoisovalerate dehydrogenase E1 component subunit alpha: A9C19_06765; 2-oxoisovalerate dehydrogenase E1 component subunit beta: A9C19_06770.
* 2-Oxobutanoate <=> 2-(alpha-Hydroxypropyl)thiamine diphosphate. 2-Oxobutanoate + Thiamin diphosphate <=> 2-(alpha-Hydroxypropyl)thiamine diphosphate + CO2 (R10996, EC 1.2.4.4). Catalysed by 2-oxoisovalerate dehydrogenase E1 component subunit alpha: A9C19_06765; 2-oxoisovalerate dehydrogenase E1 component subunit beta: A9C19_06770.
* 2-(alpha-Hydroxypropyl)thiamine diphosphate <=> Enzyme N6-(S-propyldihydrolipoyl)lysine. 2-(alpha-Hydroxypropyl)thiamine diphosphate + Enzyme N6-(lipoyl)lysine <=> Enzyme N6-(S-propyldihydrolipoyl)lysine + Thiamin diphosphate (R10997, EC 1.2.4.4). Catalysed by 2-oxoisovalerate dehydrogenase E1 component subunit alpha: A9C19_06765; 2-oxoisovalerate dehydrogenase E1 component subunit beta: A9C19_06770.
* (S)-3-Methyl-2-oxopentanoic acid <=> L-Isoleucine. L-Isoleucine + NAD+ + H2O <=> (S)-3-Methyl-2-oxopentanoic acid + Ammonia + NADH + H+ (R02196, EC 1.4.1.9). Catalysed by leucine dehydrogenase: A9C19_06750.
* (S)-3-Methyl-2-oxopentanoic acid <=> [Dihydrolipoyllysine-residue (2-methylpropanoyl)transferase] S-(2-methylbutanoyl)dihydrolipoyllysine. (S)-3-Methyl-2-oxopentanoic acid + Enzyme N6-(lipoyl)lysine <=> [Dihydrolipoyllysine-residue (2-methylpropanoyl)transferase] S-(2-methylbutanoyl)dihydrolipoyllysine + CO2 (R04225, EC 1.2.4.4). Catalysed by 2-oxoisovalerate dehydrogenase E1 component subunit alpha: A9C19_06765; 2-oxoisovalerate dehydrogenase E1 component subunit beta: A9C19_06770.
* (S)-2-Methylbutanoyl-CoA <=> [Dihydrolipoyllysine-residue (2-methylpropanoyl)transferase] S-(2-methylbutanoyl)dihydrolipoyllysine. (S)-2-Methylbutanoyl-CoA + Enzyme N6-(dihydrolipoyl)lysine <=> CoA + [Dihydrolipoyllysine-residue (2-methylpropanoyl)transferase] S-(2-methylbutanoyl)dihydrolipoyllysine (R03174, EC 2.3.1.168). Catalysed by 2-oxoisovalerate dehydrogenase E2 component (dihydrolipoyl transacylase): A9C19_06775.
* D-Fructose 1-phosphate <=> Glycerone phosphate. D-Fructose 1-phosphate <=> Glycerone phosphate + D-Glyceraldehyde (R02568, EC 4.1.2.13). Catalysed by fructose-bisphosphate aldolase, class II: A9C19_00550; fructose-bisphosphate aldolase / 2-amino-3,7-dideoxy-D-threo-hept-6-ulosonate synthase: A9C19_08410.
* D-Fructose 1-phosphate <=> D-Fructose 1,6-bisphosphate. ATP + D-Fructose 1-phosphate <=> ADP + D-Fructose 1,6-bisphosphate (R13203, EC 2.7.1.56). Catalysed by 1-phosphofructokinase: A9C19_12160.
* D-Mannose <=> D-Mannose 6-phosphate. Protein N(pi)-phospho-L-histidine + D-Mannose <=> Protein histidine + D-Mannose 6-phosphate (R02630, EC 2.7.1.191). Catalysed by mannose PTS system EIIBCA component: A9C19_17660.
* D-Fructose <=> D-Fructose 1-phosphate. Protein N(pi)-phospho-L-histidine + D-Fructose <=> Protein histidine + D-Fructose 1-phosphate (R03232, EC 2.7.1.202). Catalysed by fructose PTS system EIIBC or EIIC component: A9C19_12155.
* alpha-D-Glucose <=> beta-D-Glucose (R01602, EC 5.1.3.3). Catalysed by aldose 1-epimerase: A9C19_14145.
* beta-D-Glucose <=> beta-D-Glucose 6-phosphate. ATP + beta-D-Glucose <=> ADP + beta-D-Glucose 6-phosphate (R01600, EC 2.7.1.2). Catalysed by glucokinase: A9C19_01005, A9C19_06305.

This pathway is Metabolic pathways - Bacillus weihaiensis.
KEGG pathway bwh01100
